Cardiolipin Biosynthesis CL(8:0/12:0/15:0/a-17:0) (SMP0304980)

Organism: Mus musculus
Category: Metabolite Pathway / Metabolic

Description
Cardiolipin (CL) is an important component of the inner mitochondrial membrane where it constitutes about 20% of the total lipid composition. It is essential for the optimal function of numerous enzymes that are involved in mitochondrial energy metabolism (Wikipedia). Cardiolipin biosynthesis occurs mainly in the mitochondria, but there also exists an alternative synthesis route for CDP-diacylglycerol that takes place in the endoplasmic reticulum. This second route may supplement this pathway. All membrane-localized enzymes are coloured dark green in the image. First, dihydroxyacetone phosphate (or glycerone phosphate) from glycolysis is used by the cytosolic enzyme glycerol-3-phosphate dehydrogenase [NAD(+)] to synthesize sn-glycerol 3-phosphate. Second, the mitochondrial outer membrane enzyme glycerol-3-phosphate acyltransferase esterifies an acyl-group to the sn-1 position of sn-glycerol 3-phosphate to form 1-acyl-sn-glycerol 3-phosphate (lysophosphatidic acid or LPA). Third, the enzyme 1-acyl-sn-glycerol-3-phosphate acyltransferase converts LPA into phosphatidic acid (PA or 1,2-diacyl-sn-glycerol 3-phosphate) by esterifying an acyl-group to the sn-2 position of the glycerol backbone. PA is then transferred to the inner mitochondrial membrane to continue cardiolipin synthesis. Fourth, magnesium-dependent phosphatidate cytidylyltransferase catalyzes the conversion of PA into CDP-diacylglycerol. Fifth, CDP-diacylglycerol--glycerol-3-phosphate 3-phosphatidyltransferase synthesizes phosphatidylglycerophosphate (PGP). Sixth, phosphatidylglycerophosphatase and protein-tyrosine phosphatase dephosphorylates PGP to form phosphatidylglycerol (PG). Last, cardiolipin synthase catalyzes the synthesis of cardiolipin by transferring a phosphatidyl group from a second CDP-diacylglycerol to PG. It requires a divalent metal cation cofactor.

Reactions among these elements
1. Dihydroxyacetone phosphate + NADH => Glycerol 3-phosphate + NAD; catalyst: Glycerol-3-phosphate dehydrogenase [NAD(+)], cytoplasmic (Gpd1)
2. Octanoyl-CoA + Glycerol 3-phosphate => Coenzyme A + LysoPA(8:0/0:0); catalyst: Glycerol-3-phosphate acyltransferase (Gpam)
3. LysoPA(8:0/0:0) + Lauroyl-CoA => Coenzyme A + PA(8:0/12:0); catalyst: 1-Acyl-sn-glycerol-3-phosphate acyltransferase epsilon

Proteins
Glycerol-3-phosphate dehydrogenase [NAD(+)], cytoplasmic (Gpd1, P13707); Glycerol-3-phosphate dehydrogenase [NAD(+)], cytoplasmic (Gpd1, Q5DTS5); 1-Acyl-sn-glycerol-3-phosphate acyltransferase epsilon (Agpat5, Q9D1E8); 1-acyl-sn-glycerol-3-phosphate acyltransferase epsilon (Agpat5, Q8CGN6); Phosphatidate cytidylyltransferase 2 (Cds2, Q99L43); Phosphatidate cytidylyltransferase 2 (Cds2, Q6NSU1); CDP-diacylglycerol--glycerol-3-phosphate 3-phosphatidyltransferase, mitochondrial (Pgs1, Q8BHF7); CDP-diacylglycerol--glycerol-3-phosphate 3-phosphatidyltransferase, mitochondrial (Pgs1, Q8R4R7); Phosphatidylglycerophosphatase and protein-tyrosine phosphatase 1 (Ptpmt1, Q66GT5); Phosphatidylglycerophosphatase and protein-tyrosine phosphatase 1 (Ptpmt1, Q9D622); Glycerol-3-phosphate acyltransferase; Cardiolipin synthase

Genes in the diagram
Gpam, Crls1

Metabolites
Coenzyme A; Cytidine monophosphate; Cytidine triphosphate; Dihydroxyacetone phosphate; Glycerol 3-phosphate; Hydrogen Ion; Lauroyl-CoA; LysoPA(8:0/0:0); NAD; NADH; Octanoyl-CoA; PA(8:0/12:0); PG(16:0/16:0); Phosphate; Pyrophosphate; Water

References
PMID 3027100, PMID 3755721, PMID 3015943, PMID 1721057, PMID 16682971, PMID 16141072